One subsystem of blankName (saracardoso/Metabolic_Models), a genome-scale metabolic model of Homo sapiens: 32 reactions and 31 genes.

1. MAR03986
   2 chitin-component + H2O => chitobiose  (extracellular)
   Genes: CHIT1 or CHIA
   Evidence: PMID 17267599 Closed in the default model.

2. MAR03988, EC 3.2.1.52
   chitobiose + H2O => 2 N-acetylglucosamine  (lysosome)
   Genes: HEXB or HEXD or HEXA
   Evidence: PMID 10481922, 2423070, 6219664, 758959

3. MAR04124, EC 4.1.1.35
   H+ + UDP-glucuronate => CO2 + UDP-xylose  (endoplasmic reticulum)
   Genes: UXS1
   Evidence: PMID 11877387

4. MAR04494, EC 2.7.1.1
   ATP + glucosamine => ADP + glucosamine-6-phosphate + H+  (cytosol)
   Genes: GCK or HKDC1 or HK1 or HK2 or HK3
   Evidence: PMID 16906315, 7061426, 7150652, 8717435 Closed in the default model.

5. MAR04299, EC 3.5.99.6
   glucosamine-6-phosphate + H2O => fructose-6-phosphate + H+ + NH3  (cytosol)
   Genes: GNPDA1 or GNPDA2
   Evidence: PMID 10481053, 12965206, 14484386, 7577655

6. MAR04300, EC 2.6.1.16
   fructose-6-phosphate + glutamine => glucosamine-6-phosphate + glutamate  (cytosol)
   Genes: GFPT2 or GFPT1
   Evidence: PMID 10806197, 1247594 Closed in the default model.

7. MAR04628, EC 2.3.1.4
   acetyl-CoA + glucosamine-6-phosphate => CoA + H+ + N-acetylglucosamine-6-phosphate  (cytosol)
   Genes: GNPNAT1
   Evidence: PMID 10777580, 13428743, 2390284

8. MAR04629, EC 3.5.1.25
   H2O + N-acetylglucosamine-6-phosphate => acetate + glucosamine-6-phosphate  (cytosol)
   Genes: AMDHD2 or CEMP1

9. MAR04631, EC 5.4.2.3
   N-acetylglucosamine-6-phosphate => N-acetylglucosamine-1-phosphate  (cytosol)
   Genes: PGM3
   Evidence: PMID 11004509, 1149741

10. MAR04158, EC 2.7.7.23
   H+ + N-acetylglucosamine-1-phosphate + UTP => PPi + UDP-N-acetylglucosamine  (cytosol)
   Genes: UAP1 or UAP1L1
   Evidence: PMID 6303311

11. MAR04159, EC 5.1.3.7
   UDP-N-acetyl-D-galactosamine <=> UDP-N-acetylglucosamine  (cytosol)
   Genes: GALE
   Evidence: PMID 11841944, 2820646, 656081

12. MAR04526, EC 5.1.3.14
   H2O + UDP-N-acetylglucosamine => H+ + N-acetyl-D-mannosamine + UDP  (cytosol)
   Genes: GNE
   Evidence: PMID 10431835, 15748884, 3740419, 4337336, 5063602, 5417402, 9305887, 9305888

13. MAR04527, EC 5.1.3.8
   N-acetyl-D-mannosamine <=> N-acetylglucosamine  (cytosol)
   Genes: RENBP
   Evidence: PMID 10502668, 11098137, 3977862, 3995085, 6303311, 9990133

14. MAR04524, EC 2.7.1.59
   ATP + N-acetylglucosamine => ADP + H+ + N-acetylglucosamine-6-phosphate  (cytosol)
   Genes: NAGK
   Evidence: PMID 10824116, 9523722

15. MAR04528, EC 2.7.1.60
   ATP + N-acetyl-D-mannosamine => ADP + H+ + N-acetylmannosamine-6-phosphate  (cytosol)
   Genes: GNE
   Evidence: PMID 10431835, 6303311

16. MAR04529, EC 2.5.1.56, 2.5.1.57
   H2O + N-acetylmannosamine-6-phosphate + PEP => N-acetylneuraminate-9-phosphate + Pi  (cytosol)
   Genes: NANS
   Evidence: PMID 10749855, 11886839, 3977862, 6093772

17. MAR04530, EC 3.1.3.29
   H2O + N-acetylneuraminate-9-phosphate => N-acetylneuraminate + Pi  (cytosol)
   Genes: NANP
   Evidence: PMID 16237198, 6093772, 6651781

18. MAR04531, EC 1.14.18.2
   H+ + N-acetylneuraminate + NADH + O2 => H2O + NAD+ + neungc  (cytosol)
   Evidence: PMID 11522391, 12192086

19. MAR04532, EC 2.7.7.43
   CMP-neuNGc + PPi <=> CTP + neungc  (cytosol)
   Genes: CMAS
   Evidence: PMID 1577759, 422125, 4288894, 4803836, 9689047

20. MAR08377, EC 2.7.7.43
   CTP + N-acetylneuraminate => CMP-N-acetylneuraminate + PPi  (cytosol)
   Genes: CMAS

21. MAR08373
   N-acetyl-D-mannosamine + pyruvate <=> N-acetylneuraminate  (cytosol)
   Genes: NPL

22. MAR04525, EC 5.1.3.14
   H2O + UDP-N-acetylglucosamine => H+ + N-acetyl-D-mannosamine + UDP  (endoplasmic reticulum)
   Genes: GNE
   Evidence: PMID 10431835, 15748884, 3740419, 4337336, 5063602, 5417402, 9305887, 9305888

23. MAR04533, EC 1.14.18.2
   CMP-neuNGc + H2O + NAD+ => CMP-N-acetylneuraminate + H+ + NADH + O2  (cytosol)
   Evidence: PMID 11211935, 2249689, 8112313 Closed in the default model.

24. MAR04534, EC 1.14.18.2
   CMP-neuNGc + H2O + NADP+ => CMP-N-acetylneuraminate + H+ + NADPH + O2  (cytosol)
   Evidence: PMID 10052592, 1964451, 2249689

25. MAR04536, EC 2.7.7.43
   CMP-N-acetylneuraminate + PPi <=> CTP + N-acetylneuraminate  (nucleus)
   Genes: CMAS
   Evidence: PMID 6084482, 9689047

26. MAR08366
   ATP + N-acetylgalactosamine => ADP + H+ + N-acetylgalactosamine-1-phosphate  (cytosol) Closed in the default model.

27. MAR08368
   H+ + N-acetylgalactosamine-1-phosphate + UTP => PPi + UDP-N-acetyl-D-galactosamine  (cytosol) Closed in the default model.

28. MAR08367
   ITP + N-acetylgalactosamine => H+ + IDP + N-acetylgalactosamine-1-phosphate  (cytosol) Closed in the default model.

29. MAR08371
   H2O + mannose-6-phosphate + PEP => 3-deoxy-D-glycero-D-galacto-2-nonulosonic acid-9-phosphate + Pi  (cytosol)
   Genes: NANS

30. MAR08372
   3-deoxy-D-glycero-D-galacto-2-nonulosonic acid-9-phosphate + H2O => 3-deoxy-D-glycero-D-galacto-2-nonulosonic acid + Pi  (cytosol)

31. MAR08375, EC 3.2.1.14
   chitin-component + H2O => N-acetylglucosamine  (cytosol)
   Genes: MANSC1 or CHI3L1 or CHIT1 or CHIA Closed in the default model.

32. MAR08376, EC 3.2.1.14
   chitin-component + H2O => N-acetylglucosamine  (extracellular)
   Genes: CHIA Closed in the default model.

Genes: CHIT1, CHIA, HEXB, HEXD, HEXA, UXS1, UAP1, UAP1L1, GALE, GNPDA1, GNPDA2, GFPT2, GFPT1, GCK, HKDC1, HK1, HK2, HK3, NAGK, GNE, RENBP, NANS, NANP, CMAS, GNPNAT1, AMDHD2, CEMP1, PGM3, NPL, MANSC1, CHI3L1

Subsystem: Amino sugar and nucleotide sugar metabolism